Citrate cycle (TCA cycle) in Eggerthella lenta
Subsystem of 84112.437 (emmamglass/ProbioticsAndWomensHealth), a genome-scale metabolic model of Eggerthella lenta. It holds 9 reactions and 50 genes.
The model file names no subsystems; reactions are grouped by the subsystem or pathway that their identifiers have in BiGG, VMH, KEGG or MetaCyc, so a group may be only a fragment of its pathway.
Gene identifiers with a prefix, such as ccu:Ccur_01750, appear to be sequence matches in KEGG and can belong to other species.

- Succinate + Q <=> Fumarate + QH2 in the cytosol. Complex_II (EC 1.3.5.1), encoded by ccu:Ccur_01750 or ele:Elen_2698 or eyy:EGYY_27540 or ele:Elen_0071 or ele:Elen_2826 or ele:Elen_3021 or eyy:EGYY_08100 or ele:Elen_0629 or acel:acsn021_35790 or caba:SBC2_75270 or dsy:DSY1116 or ele:Elen_0166 or ele:Elen_1395 or ele:Elen_0208 or spl:Spea_0340 or ele:Elen_0486 or eyy:EGYY_08670 or gpa:GPA_16210 or eyy:EGYY_08830 or ele:Elen_0124 or sutt:SUTMEG_13320 or ele:Elen_2796 or ddt:AAY81_03375 or aeq:AEQU_0199 or cbac:JI75_04550 or eyy:EGYY_02970 or ele:Elen_0183 or abae:CL176_00560 or ddt:AAY81_06735 or ele:Elen_2354 or tped:TPE_2237 or ele:Elen_0086 or ele:Elen_2533 or ele:Elen_0253 or ele:Elen_1388 or ele:Elen_0125 or aamb:D1866_05770 or ele:Elen_0288 or pxv:FXF36_03685 or shi:Shel_03140 or gtl:EP073_10910 or eyy:EGYY_24610 or amt:Amet_3863.
- L-Malate <=> H2O + Fumarate in the cytosol. Fumarate Hydratase (EC 4.2.1.2), encoded by ele:Elen_1144 or ele:Elen_1143.
- NAD + L-Malate <=> NADH + Oxaloacetate + H+ in the cytosol. Malate Dehydrogenase (Nad) (EC 1.1.1.299, 1.1.1.37), encoded by ele:Elen_1140.
- H2O + Acetyl-CoA + Oxaloacetate => Citrate + CoA + H+ in the cytosol. Citrate Synthase (EC 2.3.3.1, 2.3.3.16, 2.3.3.3), encoded by ele:Elen_0085.
- Citrate <=> H2O + cis-Aconitate in the cytosol. Aconitate Hydratase (EC 4.2.1.3, 4.2.1.4), encoded by ele:Elen_2333.
- cis-Aconitate + H2O <=> Isocitrate in the cytosol. Aconitate Hydratase, Cytoplasmic, Putative / Citrate Hydro-Lyase/Aconitase, Putative (EC 4.2.1.3), encoded by ele:Elen_2333.
- Isocitrate + NADP <=> NADPH + H+ + Oxalosuccinate in the cytosol. Isocitrate:Nadp+ Oxidoreductase (EC 1.1.1.42), encoded by ele:Elen_1459.
- Oxalosuccinate + H+ => CO2 + 2-Oxoglutarate in the cytosol. IDH (ambiguous) (EC 1.1.1.42, 4.1.1.-), encoded by ele:Elen_1459.
- NAD + Isocitrate => NADH + CO2 + 2-Oxoglutarate in the cytosol. Isocitrate dehydrogenase (NAD+) (EC 1.1.1.286, 1.1.1.41), encoded by ele:Elen_2334.

Genes: ccu:Ccur_01750, ele:Elen_2698, eyy:EGYY_27540, ele:Elen_0071, ele:Elen_2826, ele:Elen_3021, eyy:EGYY_08100, ele:Elen_0629, acel:acsn021_35790, caba:SBC2_75270, dsy:DSY1116, ele:Elen_0166, ele:Elen_1395, ele:Elen_0208, spl:Spea_0340, ele:Elen_0486, eyy:EGYY_08670, gpa:GPA_16210, eyy:EGYY_08830, ele:Elen_0124, sutt:SUTMEG_13320, ele:Elen_2796, ddt:AAY81_03375, aeq:AEQU_0199, cbac:JI75_04550, eyy:EGYY_02970, ele:Elen_0183, abae:CL176_00560, ddt:AAY81_06735, ele:Elen_2354, tped:TPE_2237, ele:Elen_0086, ele:Elen_2533, ele:Elen_0253, ele:Elen_1388, ele:Elen_0125, aamb:D1866_05770, ele:Elen_0288, pxv:FXF36_03685, shi:Shel_03140, gtl:EP073_10910, eyy:EGYY_24610, amt:Amet_3863, ele:Elen_1144, ele:Elen_1143, ele:Elen_1459, ele:Elen_0085, ele:Elen_2334, ele:Elen_1140, ele:Elen_2333